Citric Acid Cycle in Escherichia coli O83:H1 str. NRG 857C
Subsystem of KBase model GCF_000183345.1, a genome-scale metabolic model of Escherichia coli O83:H1 str. NRG 857C. It holds 3 reactions and 10 genes.
The model file names no subsystems; reactions are grouped by the subsystem or pathway that their identifiers have in BiGG, VMH, KEGG or MetaCyc, so a group may be only a fragment of its pathway.

- Fumarate + 2-Demethylmenaquinol 8 <-> Succinate + 2-Demethylmenaquinone 8 in the cytosol. fumarate reductase (EC 1.3.99.1), encoded by (NRG857_21140 and NRG857_03220 and NRG857_21385) or (NRG857_21130 and NRG857_21125 and NRG857_03215 and NRG857_03210) or (NRG857_21140 and NRG857_03225 and NRG857_21135 and NRG857_03220 and NRG857_21385).
- Fumarate + Menaquinol 8 <-> Succinate + Menaquinone 8 in the cytosol. fumarate reductase (EC 1.3.99.1), encoded by (NRG857_21385 and NRG857_21140 and NRG857_03220) or (NRG857_21130 and NRG857_21125 and NRG857_03215 and NRG857_03210) or (NRG857_21140 and NRG857_03225 and NRG857_21135 and NRG857_03220 and NRG857_21385).
- L-Malate + Menaquinone 8 -> Oxaloacetate + Menaquinol 8 in the cytosol. Malate dehydrogenase (menaquinone 8 as acceptor) (EC 1.1.99.16), encoded by NRG857_11215.

Genes: NRG857_21385, NRG857_21140, NRG857_03220, NRG857_21130, NRG857_21125, NRG857_03215, NRG857_03210, NRG857_03225, NRG857_21135, NRG857_11215